One subsystem of AGORA2 Bifidobacterium animalis subsp lactis BLC1, a genome-scale metabolic model of Bifidobacterium animalis subsp lactis BLC1, version 2.01: 12 reactions and 13 genes.

1. ATP phosphoribosyltransferase, EC 2.4.2.17
   ATP + 5-Phospho-alpha-D-ribose 1-diphosphate -> Diphosphate + 1-(5-Phosphoribosyl)-ATP  (cytosol)
   Genes: 1075106.4.792_1.peg
   MetaNetX MNXR68424

2. phosphoribosyl-ATP pyrophosphatase, EC 3.6.1.31
   H2O + 1-(5-Phosphoribosyl)-ATP -> H+ + Diphosphate + 1-(5-Phosphoribosyl)-AMP  (cytosol)
   Genes: 1075106.4.791_4.peg
   MetaNetX MNXR4426

3. phosphoribosyl-AMP cyclohydrolase, EC 3.5.4.19
   H2O + 1-(5-Phosphoribosyl)-AMP -> 1-(5-Phosphoribosyl)-5-[(5-phosphoribosylamino)methylideneamino]imidazole-4-carboxamide  (cytosol)
   Genes: 1075106.4.782_5.peg
   MetaNetX MNXR4424

4. 1-(5-phosphoribosyl)-5-[(5-phosphoribosylamino)methylideneamino)imidazole-4-carboxamide isomerase, EC 5.3.1.16
   1-(5-Phosphoribosyl)-5-[(5-phosphoribosylamino)methylideneamino]imidazole-4-carboxamide <-> 5-[(5-phospho-1-deoxyribulos-1-ylamino)methylideneamino]-1-(5-phosphoribosyl)imidazole-4-carboxamide  (cytosol)
   Genes: 1075106.4.1216_6.peg
   MetaNetX MNXR4439

5. Imidazole-glycerol-3-phosphate synthase, EC 2.4.2.-
   L-glutamine + 5-[(5-phospho-1-deoxyribulos-1-ylamino)methylideneamino]-1-(5-phosphoribosyl)imidazole-4-carboxamide -> 5-Amino-1-(5-Phospho-D-ribosyl)imidazole-4-carboxamide + D-erythro-1-(Imidazol-4-yl)glycerol 3-phosphate + L-glutamate + H+  (cytosol)
   Genes: 1075106.4.1217_7.peg
   MetaNetX MNXR31741

6. imidazoleglycerol-phosphate dehydratase, EC 4.2.1.19
   D-erythro-1-(Imidazol-4-yl)glycerol 3-phosphate -> H2O + 3-(Imidazol-4-yl)-2-oxopropyl phosphate  (cytosol)
   Genes: 1075106.4.1219_8.peg
   MetaNetX MNXR3090

7. Histidinol-phosphate aminotransferase (EC 2.6.1.9)
   2-Oxoglutarate + L-Histidinol phosphate <-> L-glutamate + 3-(Imidazol-4-yl)-2-oxopropyl phosphate  (cytosol)
   Genes: 1075106.4.1220_9.peg
   MetaNetX MNXR31722

8. formimidoylglutamase, EC 3.5.3.8
   N-Formimidoyl-L-glutamate + H2O + H+ -> Formamide + L-glutamate  (cytosol)
   Genes: BLC1_RS04015
   MetaNetX MNXR33152

9. histidinol dehydrogenase, EC 1.1.1.23
   H2O + L-Histidinol + 2 NAD+ -> 3 H+ + L-histidine + 2 NADH  (cytosol)
   Genes: 1075106.4.1221_15.peg
   MetaNetX MNXR2968

10. Histidine Decarboxylase, EC 4.1.1.22, 4.1.1.28
   H+ + L-histidine -> CO2 + Histamine  (cytosol)
   Genes: BLC1_RS00345 or WP_004219341.1
   Rhea 20843; KEGG R01167; MetaNetX MNXR100581

11. L-histidinol:NAD+ oxidoreductase
   L-Histidinol + NAD+ <-> H+ + L-Histidinal + NADH  (cytosol)
   Genes: (BLC1_RS06080 or WP_012619837.1) or (BLC1_RS06080 or WP_012619837.1)
   MetaNetX MNXR58251

12. L-histidinal:NAD+ oxidoreductase
   H2O + L-Histidinal + NAD+ -> 2 H+ + L-histidine + NADH  (cytosol)
   Genes: (WP_012619837.1 or BLC1_RS06080) or (BLC1_RS06080 or WP_012619837.1)
   MetaNetX MNXR59227

Subsystem: Histidine metabolism